One subsystem of Path2Models BMID000000141459, a genome-scale metabolic model of Escherichia coli O111:H- (strain 11128 / EHEC): 14 reactions and 17 genes.
The model assigns no subsystems; reactions are grouped by the KEGG pathway of their KEGG reaction, so a group may be only a fragment of its pathway. Arrows are two-way because the pipeline did not curate directions.

reaction | equation | compartment | EC | gene rule | PMID
L-cysteine:[ThiI] sulfurtransferase | L-cysteine zwitterion + [Enzyme]-cysteine ⇌ L-alanine zwitterion + [Enzyme]-S-sulfanylcysteine | intracellular | 2.8.1.7 | ECO111_2149 or ECO111_3254 | -
R07461 | [Enzyme]-S-sulfanylcysteine + C15813 ⇌ C15814 | intracellular | - | ECO111_0453 | -
ATP:4-methyl-5-(2-hydroxyethyl)-thiazole 2-phosphotransferase | H(+) + ADP + 4-methyl-5-(2-phosphonatooxyethyl)thiazole(2-) ⇌ ATP + 5-(2-hydroxyethyl)-4-methylthiazole | intracellular | 2.7.1.50 | ECO111_2820 or MetaCyc_GJCW_2913_MONOMER | -
ATP:4-amino-2-methyl-5-phosphomethylpyrimidine phosphotransferase | 2-Methyl-4-amino-5-hydroxymethylpyrimidine diphosphate + ADP ⇌ ATP + 4-amino-2-methyl-5-phosphonatomethylpyrimidine(2-) | intracellular | 2.7.4.7 | ECO111_2819 or MetaCyc_GJCW_2912_MONOMER | -
ATP:4-amino-5-hydroxymethyl-2-methylpyrimidine 5-phosphotransferase | H(+) + ADP + 4-amino-2-methyl-5-phosphonatomethylpyrimidine(2-) ⇌ ATP + 4-amino-5-hydroxymethyl-2-methylpyrimidine | intracellular | 2.7.1.49 | ECO111_2819 or MetaCyc_GJCW_3250_MONOMER | -
R03472 | 4-amino-5-hydroxymethyl-2-methylpyrimidine ⇌ 5-amino-1-(5-phosphonato-D-ribosyl)imidazol-3-ium | intracellular | - | ECO111_4811 | -
2-methyl-4-amino-5-hydroxymethylpyrimidine-diphosphate:4-methyl-5-(2-phosphoethyl)-thiazole 2-methyl-4-aminopyridine-5-methenyltransferase | H(+) + 2-Methyl-4-amino-5-hydroxymethylpyrimidine diphosphate + 4-methyl-5-(2-phosphonatooxyethyl)thiazole(2-) ⇌ diphosphate(3-) + thiamine(1+) monophosphate(2-) | intracellular | 2.5.1.3 | ECO111_4810 or MetaCyc_GJCW_4995_MONOMER | -
ATP:[ThiS] adenylyltransferase | diphosphate(3-) + C15813 ⇌ C15810 + ATP | intracellular | 2.7.7.73 | ECO111_4809 | -
ATP:thiamin-phosphate phosphotransferase | ATP + thiamine(1+) monophosphate(2-) ⇌ ADP + Thiamine diphosphate | intracellular | 2.7.4.16 | ECO111_0447 or MetaCyc_GJCW_457_MONOMER | -
Thiamin diphosphate phosphohydrolase | H2O + Thiamine diphosphate ⇌ H(+) + thiamine(1+) monophosphate(2-) + phosphate | intracellular | 3.6.1.15 | ECO111_0447 | -
ATP:thiamine phosphotransferase | H(+) + thiamine(1+) monophosphate(2-) + ADP ⇌ ATP + Thiamine | intracellular | 2.7.1.89 | ECO111_1383 | -
thiamin monophosphate phosphohydrolase | H2O + thiamine(1+) monophosphate(2-) ⇌ phosphate + Thiamine | intracellular | 3.1.3.- | ECO111_1383 | -
1-Deoxy-D-xylulose-5-phosphate pyruvate-lyase (carboxylating) | H(+) + pyruvate + D-glyceraldehyde 3-phosphate ⇌ CO(2) + 1-deoxy-D-xylulose 5-phosphate(2-) | intracellular | 2.2.1.7 | ECO111_0450 or MetaCyc_GJCW_460_MONOMER | -
2-(2-carboxy-4-methylthiazol-5-yl)ethyl phosphate isomerase | 2-(2-carboxy-4-methylthiazol-5-yl)ethyl phosphate ⇌ (R,Z)- 2-(2-carboxy-4-methylthiazol-5(2H)-ylidene)ethyl phosphate | intracellular | 5.3.99.10 | - | -

Genes: ECO111_0447, MetaCyc_GJCW_457_MONOMER, ECO111_1383, ECO111_0453, ECO111_2149, ECO111_3254, ECO111_4809, ECO111_4811, ECO111_2820, MetaCyc_GJCW_2913_MONOMER, ECO111_2819, MetaCyc_GJCW_2912_MONOMER, MetaCyc_GJCW_3250_MONOMER, ECO111_4810, MetaCyc_GJCW_4995_MONOMER, ECO111_0450, MetaCyc_GJCW_460_MONOMER

Subsystem: Thiamine metabolism